L_lactis_3A (DriesClose/Validation-PaRMMoSaHN): L-lysine degradation X
Organism: an organism or community that the file does not name
5 reactions and 2 genes.

1. 3-aminopropanal:NAD+ oxidoreductase (rxn00653_c0), EC 1.2.1.3, 1.1.1.70
   2 H+ + NADH + beta-Alanine <=> H2O + NAD + 3-Aminopropanal  (cytosol)
   Genes: EABAIN_11850
   KEGG R00904; MetaNetX MNXR95748

2. putrescine:2-oxoglutarate aminotransferase (rxn00856_c0), EC 2.6.1.82
   2-Oxoglutarate + Putrescine => L-Glutamate + 4-Aminobutanal  (cytosol)
   Genes: EABAIN_04320
   KEGG R01155; MetaNetX MNXR103337

3. 5-Aminopentanoate:2-oxoglutarate aminotransferase (rxn01631_c0), EC 2.6.1.48
   2-Oxoglutarate + 5-Aminopentanoate <=> L-Glutamate + 5-Oxopentanoate  (cytosol)
   Genes: EABAIN_04320
   KEGG R02274; MetaNetX MNXR95904

4. 4-aminobutanal:NAD+ 1-oxidoreductase (rxn01851_c0), EC 1.2.1.3, 1.1.1.70
   H2O + NAD + 4-Aminobutanal => 2 H+ + NADH + GABA  (cytosol)
   Genes: EABAIN_11850
   KEGG R02549; MetaNetX MNXR95191

5. rxn05118 (rxn05118_c0), EC 2.6.1.82
   4-Aminobutanal <=> H2O + 1-Pyrroline  (cytosol)
   Genes: EABAIN_04320
   KEGG R07408; MetaNetX MNXR103470

Genes: EABAIN_11850, EABAIN_04320